Vitamin B12 metabolism in Escherichia coli KTE31
Subsystem of AGORA2 Escherichia coli KTE31, a genome-scale metabolic model of Escherichia coli KTE31, version 2.01. It holds 16 reactions and 13 genes.

- adenosyl-cobyric acid + 1-Aminopropan-2-ol + ATP => Adenosyl cobinamide + ADP + H+ + phosphate in the cytosol. adenosylcobinamide-phosphate synthase (EC 6.3.1.10), encoded by 1169349.3.1694.peg. MetaNetX MNXR81553.
- Adenosyl cobinamide + ATP => Adenosyl cobinamide phosphate + ADP + H+ in the cytosol. Adenosyl cobinamide kinase (EC 2.7.1.156), encoded by WES_RS08430. MetaNetX MNXR81559.
- Adenosyl cobinamide phosphate + GTP + H+ => Adenosine-GDP-cobinamide + Diphosphate in the cytosol. Adenosyl cobinamide phosphate guanyltransferase (EC 2.7.1.156), encoded by 1169349.3.2541_35.peg. MetaNetX MNXR356.
- Adenosine-GDP-cobinamide + N1-(alpha-D-ribosyl)-5,6-dimethylbenzimidazole => Adenosylcobalamin + GMP + H+ in the cytosol. Adenosylcobalamin 5-phosphate synthase (EC 3.1.3.73), encoded by 1169349.3.2540_37.peg. MetaNetX MNXR81563.
- Adenosyl cobinamide + GTP => Adenosyl cobinamide phosphate + GDP + H+ in the cytosol. Adenosyl cobinamide kinase (GTP) (EC 2.7.1.156), encoded by WES_RS08430. MetaNetX MNXR85460.
- ATP + Cobinamide + H+ <=> Adenosyl cobinamide + triphosphate(5-) in the cytosol. Cobinamide adenyltransferase (EC 2.5.1.17), encoded by WES_RS09435. MetaNetX MNXR81868.
- adenosyl-cobyric acid + D-1-Aminopropan-2-ol O-phosphate + ATP => Adenosyl cobinamide phosphate + ADP + H+ + phosphate in the cytosol. adenosylcobinamide-phosphate synthase (EC 6.3.1.10), encoded by 1169349.3.1694.peg. MetaNetX MNXR469.
- 2 Cob(I)alamin + H+ + NAD+ <=> 2 Cob(II)alamin + NADH in the cytosol. NADH cobIIalamin oxidoreductase (EC 1.16.1.4), encoded by WES_RS08335. MetaNetX MNXR84736.
- 2 S-Adenosyl-L-methionine + Coproporphyrinogen III => 2 CO2 + 2 5-Deoxyadenosine + 2 L-methionine + Protoporphyrinogen IX in the cytosol. Oxygen Independent coproporphyrinogen-III oxidase (EC 1.3.99.22), encoded by WES_RS20245. MetaNetX MNXR1273.
- 3 Fumarate + Protoporphyrinogen IX => Protoporphyrin + 3 Succinate in the cytosol. protoporphyrinogen oxidase (anaerobic) (EC 1.3.3.4), encoded by WES_RS20305. MetaNetX MNXR69778.
- ATP + Cob(I)yrinate a,c diamide + H+ => Adenosyl cobyrinate diamide + triphosphate(5-) in the cytosol. cob(I)yrinic acid a,c-diamide adenosyltransferase (EC 2.5.1.17), encoded by 1169349.3.2333_29.peg or 1169349.3.2558_30.peg. MetaNetX MNXR82082.
- N1-(5-Phospho-alpha-D-ribosyl)-5,6-dimethylbenzimidazole + H2O => phosphate + N1-(alpha-D-ribosyl)-5,6-dimethylbenzimidazole in the cytosol. alpha-ribazole 5-phosphate phosphatase (EC 3.1.3.-), encoded by WES_RS14755. MetaNetX MNXR4671.
- S-Adenosyl-L-methionine + Uroporphyrinogen III <=> S-Adenosyl-L-homocysteine + H+ + Precorrin 1 in the cytosol. S adenosyl L methionine uroporphyrinogen III C methyltransferase, encoded by WES_RS19040. MetaNetX MNXR5475.
- S-Adenosyl-L-methionine + Precorrin 1 <=> S-Adenosyl-L-homocysteine + dihydrosirohydrochlorin in the cytosol. S adenosyl L methionine precorrin 1 C methyltransferase, encoded by WES_RS19040. MetaNetX MNXR6043.
- dihydrosirohydrochlorin + NAD+ => H+ + NADH + sirohydrochlorin in the cytosol. sirohydrochlorin dehydrogenase (NAD) (EC 1.3.1.76, 2.1.1.107), encoded by 1169349.3.354_1_2.peg or 1169349.3.354_1_2.peg. MetaNetX MNXR69898.
- Fe2+ + sirohydrochlorin => 3 H+ + Siroheme in the cytosol. sirohydrochlorin ferrochelatase (EC 2.1.1.107, 1.3.1.76, 4.99.1.4), encoded by WES_RS19040. MetaNetX MNXR69900.